Path2Models BMID000000142403: Fructose and mannose metabolism
Organism: Mycoplasma putrefaciens Mput9231
10 reactions and 6 genes.
The model assigns no subsystems; reactions are grouped by the KEGG pathway of their KEGG reaction, so a group may be only a fragment of its pathway. Arrows are two-way because the pipeline did not curate directions.

- D-fructofuranose 1,6-bisphosphate(4-) <-> D-glyceraldehyde 3-phosphate + glycerone phosphate in the intracellular. D-fructose-1,6-bisphosphate D-glyceraldehyde-3-phosphate-lyase (glycerone-phosphate-forming) (EC 4.1.2.13), encoded by MPUT9231_0410.
- glycerone phosphate <-> D-glyceraldehyde 3-phosphate in the intracellular. D-glyceraldehyde-3-phosphate aldose-ketose-isomerase (EC 5.3.1.1), encoded by MPUT9231_1230.
- D-glyceraldehyde + glycerone phosphate <-> D-fructofuranose 1-phosphate(2-) in the intracellular. D-Fructose 1-phosphate D-glyceraldehyde-3-phosphate-lyase (EC 4.1.2.13), encoded by MPUT9231_0410.
- 2 H(+) + Protein histidine + D-fructofuranose 1-phosphate(2-) <-> beta-D-fructofuranose + Protein N(pi)-phospho-L-histidine in the intracellular. Protein-N(pai)-phosphohistidine:sugar N(pai)-phosphotransferase (EC 2.7.1.69), encoded by MPUT9231_7350.
- H(+) + ADP + D-fructofuranose 1-phosphate(2-) <-> beta-D-fructofuranose + ATP in the intracellular. ATP:D-fructose 1-phosphotransferase (EC 2.7.1.3), encoded by MPUT9231_7350.
- H(+) + D-fructofuranose 1,6-bisphosphate(4-) + ADP <-> ATP + D-fructofuranose 1-phosphate(2-) in the intracellular. ATP:D-fructose-1-phosphate 6-phosphotransferase (EC 2.7.1.56), encoded by MPUT9231_7340.
- H(+) + D-fructofuranose 1,6-bisphosphate(4-) + ADP <-> ATP + beta-D-fructofuranose 6-phosphate(2-) in the intracellular. ATP:D-fructose-6-phosphate 1-phosphotransferase (EC 2.7.1.11), encoded by MPUT9231_1530.
- beta-D-fructofuranose 6-phosphate(2-) <-> D-mannopyranose 6-phosphate(2-) in the intracellular. D-mannose-6-phosphate aldose-ketose-isomerase (EC 5.3.1.8), encoded by MPUT9231_4890.
- H2O + D-fructofuranose 1,6-bisphosphate(4-) <-> beta-D-fructofuranose 6-phosphate(2-) + phosphate in the intracellular. D-Fructose-1,6-bisphosphate 1-phosphohydrolase (EC 3.1.3.11), encoded by MPUT9231_1530.
- H(+) + D-fructofuranose 1,6-bisphosphate(4-) + phosphate <-> diphosphate(3-) + beta-D-fructofuranose 6-phosphate(2-) in the intracellular. diphosphate:D-fructose-6-phosphate 1-phosphotransferase (EC 2.7.1.90), encoded by MPUT9231_1530.